Cardiolipin Biosynthesis CL(22:5(7Z,10Z,13Z,16Z,19Z)/22:5(4Z,7Z,10Z,13Z,16Z)/22:6(4Z,7Z,10Z,13Z,16Z,19Z)/22:6(4Z,7Z,10Z,13Z,16Z,19Z)) (SMP0072551, PW073567)

Organism: Mus musculus
Category: Metabolic

Summary
Cardiolipin (CL) is an important component of the inner mitochondrial membrane where it constitutes about 20% of the total lipid composition. It is essential for the optimal function of numerous enzymes that are involved in mitochondrial energy metabolism (Wikipedia). Cardiolipin biosynthesis occurs mainly in the mitochondria, but there also exists an alternative synthesis route for CDP-diacylglycerol that takes place in the endoplasmic reticulum. This second route may supplement this pathway. All membrane-localized enzymes are coloured dark green in the image. First, dihydroxyacetone phosphate (or glycerone phosphate) from glycolysis is used by the cytosolic enzyme glycerol-3-phosphate dehydrogenase [NAD(+)] to synthesize sn-glycerol 3-phosphate. Second, the mitochondrial outer membrane enzyme glycerol-3-phosphate acyltransferase esterifies an acyl-group to the sn-1 position of sn-glycerol 3-phosphate to form 1-acyl-sn-glycerol 3-phosphate (lysophosphatidic acid or LPA). Third, the enzyme 1-acyl-sn-glycerol-3-phosphate acyltransferase converts LPA into phosphatidic acid (PA or 1,2-diacyl-sn-glycerol 3-phosphate) by esterifying an acyl-group to the sn-2 position of the glycerol backbone. PA is then transferred to the inner mitochondrial membrane to continue cardiolipin synthesis. Fourth, magnesium-dependent phosphatidate cytidylyltransferase catalyzes the conversion of PA into CDP-diacylglycerol. Fifth, CDP-diacylglycerol--glycerol-3-phosphate 3-phosphatidyltransferase synthesizes phosphatidylglycerophosphate (PGP). Sixth, phosphatidylglycerophosphatase and protein-tyrosine phosphatase dephosphorylates PGP to form phosphatidylglycerol (PG). Last, cardiolipin synthase catalyzes the synthesis of cardiolipin by transferring a phosphatidyl group from a second CDP-diacylglycerol to PG. It requires a divalent metal cation cofactor.

Reactions and transport
1. NADH + Dihydroxyacetone phosphate + Hydrogen Ion => NAD + Glycerol 3-phosphate; catalyst: Glycerol-3-phosphate dehydrogenase [NAD(+)], cytoplasmic (Gpd1)
2. Clupanodonoyl-CoA + Glycerol 3-phosphate => Coenzyme A + LPA(22:5(7Z,10Z,13Z,16Z,19Z)/0:0); catalyst: Glycerol-3-phosphate acyltransferase 1, mitochondrial (Gpam)
3. Osbondoyl-CoA + LPA(22:5(7Z,10Z,13Z,16Z,19Z)/0:0) => Coenzyme A + PA(22:5(7Z,10Z,13Z,16Z,19Z)/22:5(4Z,7Z,10Z,13Z,16Z)); catalyst: 1-acyl-sn-glycerol-3-phosphate acyltransferase epsilon (Agpat5)
4. Transport: PA(22:5(7Z,10Z,13Z,16Z,19Z)/22:5(4Z,7Z,10Z,13Z,16Z)) [Mitochondrial Outer Membrane] => PA(22:5(7Z,10Z,13Z,16Z,19Z)/22:5(4Z,7Z,10Z,13Z,16Z)) [Mitochondrial Inner Membrane]
5. Cytidine triphosphate + PA(22:5(7Z,10Z,13Z,16Z,19Z)/22:5(4Z,7Z,10Z,13Z,16Z)) => CDP-DG(22:5(7Z,10Z,13Z,16Z,19Z)/22:5(4Z,7Z,10Z,13Z,16Z)) + Pyrophosphate; catalyst: Phosphatidate cytidylyltransferase 2 (Cds2); EC 2.7.7.41
6. CDP-DG(22:5(7Z,10Z,13Z,16Z,19Z)/22:5(4Z,7Z,10Z,13Z,16Z)) + Glycerol 3-phosphate => Cytidine monophosphate + PGP(22:5(7Z,10Z,13Z,16Z,19Z)/22:5(4Z,7Z,10Z,13Z,16Z)); catalyst: CDP-diacylglycerol--glycerol-3-phosphate 3-phosphatidyltransferase, mitochondrial (Pgs1); EC 2.7.8.5
7. Water + PGP(22:5(7Z,10Z,13Z,16Z,19Z)/22:5(4Z,7Z,10Z,13Z,16Z)) => PG(22:5(7Z,10Z,13Z,16Z,19Z)/22:5(4Z,7Z,10Z,13Z,16Z)) + Phosphate; catalyst: Phosphatidylglycerophosphatase and protein-tyrosine phosphatase 1 (Ptpmt1)
8. PG(22:5(7Z,10Z,13Z,16Z,19Z)/22:5(4Z,7Z,10Z,13Z,16Z)) + CDP-DG(22:6(4Z,7Z,10Z,13Z,16Z,19Z)/22:6(4Z,7Z,10Z,13Z,16Z,19Z)) => Cytidine monophosphate + CL(22:5(7Z,10Z,13Z,16Z,19Z)/22:5(4Z,7Z,10Z,13Z,16Z)/22:6(4Z,7Z,10Z,13Z,16Z,19Z)/22:6(4Z,7Z,10Z,13Z,16Z,19Z)); catalyst: Cardiolipin synthase (CMP-forming) (Crls1)

Linked pathways
Glycolysis via Dihydroxyacetone phosphate

Proteins
Glycerol-3-phosphate acyltransferase 1, mitochondrial (Gpam, Q61586); Phosphatidylglycerophosphatase and protein-tyrosine phosphatase 1 (Ptpmt1, Q66GT5); CDP-diacylglycerol--glycerol-3-phosphate 3-phosphatidyltransferase, mitochondrial (Pgs1, Q8BHF7); Phosphatidate cytidylyltransferase 2 (Cds2, Q99L43); 1-acyl-sn-glycerol-3-phosphate acyltransferase epsilon (Agpat5, Q9D1E8); Cardiolipin synthase (CMP-forming) (Crls1, Q80ZM8); Glycerol-3-phosphate dehydrogenase [NAD(+)], cytoplasmic (Gpd1, P13707)

Metabolites
CDP-DG(22:5(7Z,10Z,13Z,16Z,19Z)/22:5(4Z,7Z,10Z,13Z,16Z)); CDP-DG(22:6(4Z,7Z,10Z,13Z,16Z,19Z)/22:6(4Z,7Z,10Z,13Z,16Z,19Z)); CL(22:5(7Z,10Z,13Z,16Z,19Z)/22:5(4Z,7Z,10Z,13Z,16Z)/22:6(4Z,7Z,10Z,13Z,16Z,19Z)/22:6(4Z,7Z,10Z,13Z,16Z,19Z)); Clupanodonoyl-CoA; Coenzyme A; Cytidine monophosphate; Cytidine triphosphate; Dihydroxyacetone phosphate; Glycerol 3-phosphate; Hydrogen Ion; LPA(22:5(7Z,10Z,13Z,16Z,19Z)/0:0); NAD; NADH; Osbondoyl-CoA; PA(22:5(7Z,10Z,13Z,16Z,19Z)/22:5(4Z,7Z,10Z,13Z,16Z)); PG(22:5(7Z,10Z,13Z,16Z,19Z)/22:5(4Z,7Z,10Z,13Z,16Z)); PGP(22:5(7Z,10Z,13Z,16Z,19Z)/22:5(4Z,7Z,10Z,13Z,16Z)); Phosphate; Pyrophosphate; Water